One subsystem of EMBL GEMs Corynebacterium jeikeium K411, a genome-scale metabolic model of Corynebacterium jeikeium K411: 31 reactions and 15 genes.
The model file names no subsystems; reactions are grouped by the subsystem or pathway that their identifiers have in BiGG, VMH, KEGG or MetaCyc, so a group may be only a fragment of its pathway.

1. 4 aminobutyrate reversible transport in via proton symport
   4-Aminobutanoate [extracellular space] + H+ [extracellular space] <=> 4-Aminobutanoate [cytosol] + H+ [cytosol]
   Genes: WP_005292213.1

2. Acetoacetate transport via proton symport
   Acetoacetate [extracellular space] + H+ [extracellular space] <=> Acetoacetate [cytosol] + H+ [cytosol]

3. Acetaldehyde reversible transport
   Acetaldehyde [extracellular space] <=> Acetaldehyde [cytosol]
   Genes: none (spontaneous)

4. L alanine reversible transport via proton symport
   L-Alanine [extracellular space] + H+ [extracellular space] <=> L-Alanine [cytosol] + H+ [cytosol]
   Genes: WP_011273146.1 or WP_011273721.1

5. Alanine-Sodium symporter
   L-Alanine [extracellular space] + Sodium [extracellular space] => L-Alanine [cytosol] + Sodium [cytosol]
   Genes: WP_011273146.1

6. Aspartate transport via proton symport (2 H)
   L-Aspartate [extracellular space] + 2 H+ [extracellular space] => L-Aspartate [cytosol] + 2 H+ [cytosol]
   Genes: WP_011274116.1

7. Choline transport via proton symport
   Choline [extracellular space] + H+ [extracellular space] <=> Choline [cytosol] + H+ [cytosol]
   Genes: betT [WP_011273707_1]

8. CO2 transporter via diffusion
   CO2 [extracellular space] <=> CO2 [cytosol]
   Genes: none (spontaneous)

9. Deoxyribose transport via ABC system
   ATP [cytosol] + H2O [cytosol] + Deoxyribose [extracellular space] => ADP [cytosol] + H+ [cytosol] + Phosphate [cytosol] + Deoxyribose [cytosol]

10. Fumarate transport via proton symport (2 H)
   Fumarate [extracellular space] + 2 H+ [extracellular space] => Fumarate [cytosol] + 2 H+ [cytosol]
   Genes: WP_011274116.1

11. Glyceraldehyde facilitated diffusion
   D-Glyceraldehyde [extracellular space] <=> D-Glyceraldehyde [cytosol]

12. Glycolate transport via proton symport, reversible
   Glycolate [extracellular space] + H+ [extracellular space] <=> Glycolate [cytosol] + H+ [cytosol]

13. Glycine reversible transport via proton symport
   Glycine [extracellular space] + H+ [extracellular space] <=> Glycine [cytosol] + H+ [cytosol]
   Genes: WP_011273146.1

14. Guanine reversible transport via proton symport
   Guanine [extracellular space] + H+ [extracellular space] => Guanine [cytosol] + H+ [cytosol]
   Genes: WP_011273107.1

15. H2O transport via diffusion
   H2O [extracellular space] <=> H2O [cytosol]
   Genes: none (spontaneous)

16. H2St
   Hydrogen sulfide [extracellular space] <=> Hydrogen sulfide [cytosol]
   Genes: none (spontaneous)

17. Hypoxanthine reversible transport via proton symport
   H+ [extracellular space] + Hypoxanthine [extracellular space] => H+ [cytosol] + Hypoxanthine [cytosol]
   Genes: WP_011273107.1

18. Potassium reversible transport  via proton symport
   H+ [extracellular space] + Potassium [extracellular space] => H+ [cytosol] + Potassium [cytosol]
   Genes: WP_011273059.1 or WP_011273482.1 or WP_011273905.1 or (WP_011273058.1 and WP_011273059.1)

19. Malate transport via proton symport (2 H)
   2 H+ [extracellular space] + L-Malate [extracellular space] => 2 H+ [cytosol] + L-Malate [cytosol]
   Genes: WP_011274116.1

20. Nicotinic acid transport
   Nicotinate [extracellular space] => Nicotinate [cytosol]

21. Sodium proton antiporter  HNA is 11
   Sodium [cytosol] + H+ [extracellular space] => H+ [cytosol] + Sodium [extracellular space]
   Genes: WP_011274268.1

22. Sodium proton antiporter (H:NA is 1.5)
   2 Sodium [cytosol] + 3 H+ [extracellular space] => 3 H+ [cytosol] + 2 Sodium [extracellular space]
   Genes: WP_011273142.1

23. Ammonia reversible transport
   Ammonium [extracellular space] <=> Ammonium [cytosol]
   Genes: WP_011273714.1 (can also be spontaneous)

24. O2 transport  diffusion
   O2 [extracellular space] <=> O2 [cytosol]
   Genes: none (spontaneous)

25. Phosphate reversible transport via symport
   H+ [extracellular space] + Phosphate [extracellular space] <=> H+ [cytosol] + Phosphate [cytosol]

26. L proline reversible transport via proton symport
   H+ [extracellular space] + L-Proline [extracellular space] <=> H+ [cytosol] + L-Proline [cytosol]
   Genes: WP_034964621.1

27. Na+/Proline-L symporter
   Sodium [extracellular space] + L-Proline [extracellular space] => Sodium [cytosol] + L-Proline [cytosol]
   Genes: WP_034964621.1

28. Succinate transport via proton symport (2 H)
   2 H+ [extracellular space] + Succinate [extracellular space] => 2 H+ [cytosol] + Succinate [cytosol]
   Genes: WP_011274116.1

29. Succinate transport via proton symport
   H+ [extracellular space] + Succinate [extracellular space] <=> H+ [cytosol] + Succinate [cytosol]
   Genes: CJEIK_RS07100 [WP_005292924_1]

30. Uridine transport in via sodium symport
   Sodium [extracellular space] + Uridine [extracellular space] => Sodium [cytosol] + Uridine [cytosol]

31. Xanthine reversible transport
   Xanthine [extracellular space] <=> Xanthine [cytosol]

Subsystem: Transport, extracellular